Tyrosine metabolism in Salmonella enterica subsp enterica serovar Agona str 35 H 08
Subsystem of AGORA2 Salmonella enterica subsp enterica serovar Agona str 35 H 08, a genome-scale metabolic model of Salmonella enterica subsp enterica serovar Agona str 35 H 08, version 2.01. It holds 20 reactions and 29 genes.

- 3,4-Dihydroxymandelaldehyde + H+ + NADH <=> 3,4-Dihydroxyphenylethyleneglycol + NAD+ in the cytosol. 3, 4-Dihydroxyphenylethyleneglycol:NAD+ Oxidoreductase (EC 1.1.1.1), encoded by WP_000152567.1 or WP_000864936.1 or SA35_RS24300 or SA35_RS23390 or SA35_RS13345.
- 3-Hydroxyphenylacetate + H+ + NADH + O2 => (3,4-dihydroxyphenyl)acetate + H2O + NAD+ in the cytosol. 3-Hydroxyphenylacetate,NADH:oxygen oxidoreductase (3-hydroxylating) (EC 1.14.13.3), encoded by SA35_RS20925.
- (3,4-dihydroxyphenyl)acetate + O2 => 5-Carboxymethyl-2-hydroxymuconate semialdehyde + H+ in the cytosol. 3,4-dihydroxyphenylacetate 2,3-dioxygenase (EC 1.13.11.15), encoded by (SA35_RS20945 or WP_000516978.1) or (SA35_RS20945 or WP_000516978.1).
- 5-Carboxymethyl-2-hydroxymuconate semialdehyde + H2O + NAD+ => 5-Carboxymethyl-2-hydroxymuconate + 2 H+ + NADH in the cytosol. 4 carboxy 2 hydroxymuconate 6 semialdehyde dehydrogenase (EC 1.1.1.312), encoded by WP_000723524.1 or SA35_RS20940.
- 5-Carboxymethyl-2-hydroxymuconate <=> 5-Carboxy-2-oxohept-3-enedioate in the cytosol. 5 carboxymethyl 2 hydroxymuconate delta isomerase (EC 5.3.3.10), encoded by SA35_RS20950.
- 5-Carboxy-2-oxohept-3-enedioate + H+ => 2-Hydroxyhepta-2-4-dienedioate + CO2 in the cytosol. 5 carboxy 2 oxohept 3 enedioate decarboxylation (EC 4.1.1.68), encoded by SA35_RS20935.
- 2-Hydroxyhepta-2-4-dienedioate <=> 2-Oxohept-3-ene-1,7-dioate in the cytosol. 2-hydroxyhepta-2,4-diene-1,7-dioate isomerase (EC 4.1.1.68), encoded by SA35_RS20935 or WP_000679210.1.
- 2-Oxohept-3-ene-1,7-dioate + H2O => 2,4-Dihydroxyhept-2-enedioate in the cytosol. 2-oxo-hept-3-ene-1,7-dioate hydratase (EC 4.2.1.-), encoded by WP_000884794.1 or SA35_RS20955.
- 2,4-Dihydroxyhept-2-enedioate => Pyruvate + Succinic semialdehyde in the cytosol. 2,4-dihydroxyhept-2-ene-1,7-dioic acid aldolase (EC 4.1.2.52), encoded by SA35_RS20960.
- 2,5-dihydroxybenzoate + O2 <=> H+ + Maleylpyruvate in the cytosol. Gentisate:oxygen 1,2-oxidoreductase (decyclizing), encoded by SA35_RS18840 or WP_001289857.1.
- Maleylpyruvate <=> 3-Fumarylpyruvate in the cytosol. 3-Maleylpyruvate cis-trans-isomerase, encoded by WP_000969432.1 or WP_000861341.1.
- L-Arogenate + NAD+ <=> CO2 + NADH + L-tyrosine in the cytosol. Arogenate dehydrogenase (NAD+) (EC 1.3.1.43), encoded by 1265669.3.42_10_23.peg.
- S-Adenosyl-L-methionine + NADPH + L-tyrosine <=> 5-Deoxyadenosine + H+ + Iminoglycine + L-methionine + NADP+ + p-Cresol in the cytosol. 2-iminoacetate synthase, encoded by 1265669.3.4751.peg.
- 2-Oxoglutarate + L-tyrosine <=> 3-(4-hydroxyphenyl)pyruvate + L-glutamate in the cytosol. Tyrosine Transaminase (EC 2.6.1.1, 2.6.1.5, 2.6.1.57, 2.6.1.9), encoded by 1265669.3.2550_20.peg or 1265669.3.2746_16.peg or 1265669.3.3085_21.peg.
- 2 3-(4-hydroxyphenyl)pyruvate + O2 => 2 4-hydroxyphenylacetate + 2 CO2 in the cytosol. 4-Hydroxyphenylpyruvate:oxygen oxidoreductase (decarboxylating), encoded by WP_000815324.1.
- 4-hydroxyphenylacetate + H+ + NADH + O2 => (3,4-dihydroxyphenyl)acetate + H2O + NAD+ in the cytosol. 4-hydroxyphenylacetate,nadh[c]:oxygen oxidoreductase (3-hydroxylating) (EC 1.14.13.3), encoded by SA35_RS20925.
- NAD+ + Prephenate => 3-(4-hydroxyphenyl)pyruvate + CO2 + NADH in the cytosol. prephenate dehydrogenase (EC 1.3.1.12), encoded by 1265669.3.42_10_23.peg.
- NADP+ + Prephenate => 3-(4-hydroxyphenyl)pyruvate + CO2 + NADPH in the cytosol. PrephenateNADP+ oxidoreductase(decarboxylating) (EC 1.3.1.13), encoded by SA35_RS07145.
- ATP + H+ + Protein tyrosine <=> Protein Tyrosine Phosphate + ADP in the cytosol. ATP:[protein]-L-tyrosine O-phosphotransferase (receptor-type), encoded by WP_001145339.1.
- S-Adenosyl-L-methionine + Tyramine => N-methyltyraminium + S-Adenosyl-L-homocysteine + H+ in the cytosol. Catechol O-Methyltransferase (EC 2.1.1.6), encoded by SA35_RS18075.

Genes: 1265669.3.4751.peg, WP_000152567.1, WP_000864936.1, SA35_RS24300, SA35_RS23390, SA35_RS13345, WP_000815324.1, SA35_RS20925, WP_000723524.1, SA35_RS20940, SA35_RS20935, SA35_RS20950, SA35_RS20960, SA35_RS20945, WP_000516978.1, SA35_RS18840, WP_001289857.1, WP_000679210.1, 1265669.3.42_10_23.peg, WP_000969432.1, WP_000861341.1, WP_000884794.1, SA35_RS20955, SA35_RS07145, WP_001145339.1, SA35_RS18075, 1265669.3.2550_20.peg, 1265669.3.2746_16.peg, 1265669.3.3085_21.peg